KEGGModel (opencobra/cobratoolbox): Flavonoid biosynthesis
Organism: an organism or community that the file does not name
75 reactions.
The model file names no subsystems; reactions are grouped by the subsystem or pathway that their identifiers have in BiGG, VMH, KEGG or MetaCyc, so a group may be only a fragment of its pathway.

1. Malonyl-CoA:4-Coumaroyl-CoA malonyltransferase(cyclizing) (R01613)
   3 Malonyl CoA C24H33N7O19P3S + P coumaroyl CoA C30H38N7O18P3S1 <-> 3 CO2 + 4 Coenzyme A + Isosalipurpol  (cytosol)

2. flavanone lyase (decyclizing) (R02446)
   Naringenin <-> Isosalipurpol  (cytosol)

3. rxn07793 (R08003)
   dmpp + Isosalipurpol <-> Diphosphate + Desmethylxanthohumol  (cytosol)

4. rxn07794 (R08004)
   Desmethylxanthohumol <-> Xanthohumol  (cytosol)

5. rxn07796 (R08006)
   Isosalipurpol <-> THC 4'-glucoside  (cytosol)

6. 2',4,4',6'-tetrahydroxychalcone 4'-O-glucoside:oxygen oxidoreductase (R08008)
   O2 + THC 4'-glucoside <-> H2O + Aureusidin 6-O-glucoside  (cytosol)

7. 2',3,4,4',6'-peptahydroxychalcone 4'-O-glucoside:oxygen (R08010)
   O2 + 2 PHC 4'-O-glucoside <-> 2 H2O + 2 Aureusidin 6-O-glucoside  (cytosol)

8. rxn07803 (R08013)
   udpg + Isosalipurpol <-> UDP C9H11N2O12P2 + Phlorizin chalcone  (cytosol)

9. UDPglucose:flavanone 7-O-beta-D-glucosyltransferase (R02897)
   udpg + Naringenin <-> UDP C9H11N2O12P2 + Prunin  (cytosol)

10. UDP-L-rhamnose:flavanone-7-O-glucoside (R06820)
   Prunin + UDP-L-rhamnose <-> UDP C9H11N2O12P2 + Naringin  (cytosol)

11. UDP-glucose:flavanone 7-O-beta-D-glucosyltransferase (R08021)
   udpg + Hesperetin <-> UDP C9H11N2O12P2 + Hesperetin 7-O-glucoside  (cytosol)

12. UDP-L-rhamnose:flavanone-7-O-glucoside (R08022)
   UDP-L-rhamnose + Hesperetin 7-O-glucoside <-> UDP C9H11N2O12P2 + Neohesperidin  (cytosol)

13. flavonoid,NADPH:oxygen oxidoreductase (3'-hydroxylating) (R02442)
   O2 + H+ + Nicotinamide adenine dinucleotide phosphate - reduced + Naringenin <-> H2O + Nicotinamide adenine dinucleotide phosphate + Eriodictyol  (cytosol)

14. flavanone,2-oxoglutarate:oxygen oxidoreductase (dehydrating) (R03590)
   O2 + akg + Eriodictyol <-> H2O + CO2 + succ + Luteolin  (cytosol)

15. flavonoid,NADPH:oxygen oxidoreductase (3'-hydroxylating) (R06537)
   O2 + H+ + Nicotinamide adenine dinucleotide phosphate - reduced + Apigenin <-> H2O + Nicotinamide adenine dinucleotide phosphate + Luteolin  (cytosol)

16. dihydroflavonol,2-oxoglutarate:oxygen oxidoreductase (R02160)
   O2 + akg + Taxifolin <-> H2O + CO2 + succ + Quercetin  (cytosol)

17. flavonoid,NADPH:oxygen oxidoreductase (3'-hydroxylating) (R06538)
   O2 + H+ + Nicotinamide adenine dinucleotide phosphate - reduced + 3,4',5,7-Tetrahydroxyflavone <-> H2O + Nicotinamide adenine dinucleotide phosphate + Quercetin  (cytosol)

18. flavanone,2-oxoglutarate:oxygen oxidoreductase (3-hydroxylating) (R02444)
   O2 + akg + Naringenin <-> CO2 + succ + Aromadendrin  (cytosol)

19. cis-3,4-leucopelargonidin:NADP+ 4-oxidoreductase (R03123)
   Nicotinamide adenine dinucleotide phosphate + cis-3,4-Leucopelargonidin <-> H+ + Nicotinamide adenine dinucleotide phosphate - reduced + Aromadendrin  (cytosol)

20. flavonoid,NADPH:oxygen oxidoreductase (3'-hydroxylating) (R03124)
   O2 + H+ + Nicotinamide adenine dinucleotide phosphate - reduced + Aromadendrin <-> H2O + Nicotinamide adenine dinucleotide phosphate + Taxifolin  (cytosol)

21. leucocyanidin:NADP+ 4-oxidoreductase (R03636)
   Nicotinamide adenine dinucleotide phosphate + Resivit <-> H+ + Nicotinamide adenine dinucleotide phosphate - reduced + Taxifolin  (cytosol)

22. flavanone,NADPH:oxygen oxidoreductase (R03639)
   O2 + H+ + Nicotinamide adenine dinucleotide phosphate - reduced + Taxifolin <-> H2O + Nicotinamide adenine dinucleotide phosphate + Ampelopsin  (cytosol)

23. leucodelphinidin:NADP+ 4-oxidoreductase (R05038)
   Nicotinamide adenine dinucleotide phosphate + Leucodelphinidin <-> H+ + Nicotinamide adenine dinucleotide phosphate - reduced + Ampelopsin  (cytosol)

24. flavanone,2-oxoglutarate:oxygen oxidoreductase (3-hydroxylating) (R05039)
   O2 + akg + Dihydrotricetin <-> CO2 + succ + Ampelopsin  (cytosol)

25. dihydroflavonol,2-oxoglutarate:oxygen oxidoreductase (R06539)
   O2 + akg + Ampelopsin <-> H2O + CO2 + succ + Myricetin  (cytosol)

26. flavanone,2-oxoglutarate:oxygen oxidoreductase (dehydrating) (R02445)
   O2 + akg + Naringenin <-> H2O + CO2 + succ + Apigenin  (cytosol)

27. rxn04637 (R06822)
   Apigenin <-> Vitexin  (cytosol)

28. rxn11516 (R08130)
   8-C-Glucosylnaringenin <-> Vitexin  (cytosol)

29. dihydroflavonol,2-oxoglutarate:oxygen oxidoreductase (R03126)
   O2 + akg + Aromadendrin <-> H2O + CO2 + succ + 3,4',5,7-Tetrahydroxyflavone  (cytosol)

30. flavanone,2-oxoglutarate:oxygen oxidoreductase (3-hydroxylating) (R03640)
   O2 + akg + Eriodictyol <-> CO2 + succ + Taxifolin  (cytosol)

31. leucocyanidin,2-oxoglutarate:oxygen oxidoreductase (R05723)
   O2 + akg + Resivit <-> H2O + CO2 + succ + Taxifolin  (cytosol)

32. leucocyanidin,2-oxoglutarate:oxygen oxidoreductase (R04276)
   O2 + akg + cis-3,4-Leucopelargonidin <-> 2 H2O + CO2 + succ + Pelargonidin  (cytosol)

33. flavan-3-ol:NADP+ oxidoreductase (R06541)
   2 Nicotinamide adenine dinucleotide phosphate + epi-Afzelechin <-> H+ + 2 Nicotinamide adenine dinucleotide phosphate - reduced + Pelargonidin  (cytosol)

34. leucocyanidin,2-oxoglutarate:oxygen oxidoreductase (R05036)
   2 H2O + CO2 + succ + IdB 1027 <-> O2 + H+ + akg + Resivit  (cytosol)

35. (2R,3S)-catechin:NADP+ 4-oxidoreductase (R06532)
   H+ + Nicotinamide adenine dinucleotide phosphate - reduced + Resivit <-> H2O + Nicotinamide adenine dinucleotide phosphate + Cianidanol  (cytosol)

36. leucocyanidin,2-oxoglutarate:oxygen oxidoreductase (R05037)
   2 H2O + CO2 + succ + Ephdine <-> O2 + H+ + akg + Leucodelphinidin  (cytosol)

37. (2R,3S)-catechin:NADP+ 4-oxidoreductase (R06533)
   H+ + Nicotinamide adenine dinucleotide phosphate - reduced + Leucodelphinidin <-> H2O + Nicotinamide adenine dinucleotide phosphate + (+)-Gallocatechin  (cytosol)

38. leucocyanidin,2-oxoglutarate:oxygen oxidoreductase (R06540)
   O2 + akg + cis-3,4-Leucopelargonidin <-> H2O + CO2 + succ + Aromadendrin  (cytosol)

39. flavanone,2-oxoglutarate:oxygen oxidoreductase (dehydrating) (R06551)
   O2 + akg + Dihydrotricetin <-> H2O + CO2 + succ + Tricetin  (cytosol)

40. flavanone,2-oxoglutarate:oxygen oxidoreductase (3-hydroxylating) (R07993)
   O2 + akg + Pinocembrin <-> CO2 + succ + Pinobanksin  (cytosol)

41. rxn07818 (R08028)
   Pinobanksin <-> Pinobanksin 3-O-acetate  (cytosol)

42. dihydroflavonol,2-oxoglutarate:oxygen oxidoreductase (R08082)
   O2 + akg + Pinobanksin <-> H2O + CO2 + succ + Galangin  (cytosol)

43. flavanone,2-oxoglutarate:oxygen oxidoreductase (3-hydroxylating) (R07996)
   O2 + akg + Liquiritigenin <-> CO2 + succ + Garbanzol  (cytosol)

44. 5-deoxyleucopelargonidin:NADP+ 4-oxidoreductase (R07998)
   Nicotinamide adenine dinucleotide phosphate + 5-Deoxyleucopelargonidin <-> H+ + Nicotinamide adenine dinucleotide phosphate - reduced + Garbanzol  (cytosol)

45. rxn07790 (R08000)
   5-Deoxyleucopelargonidin <-> Garbanzol  (cytosol)

46. flavonoid,NADPH:oxygen oxidoreductase (3'-hydroxylating) (R08032)
   O2 + H+ + Nicotinamide adenine dinucleotide phosphate - reduced + Garbanzol <-> H2O + Nicotinamide adenine dinucleotide phosphate + Fustin  (cytosol)

47. flavanone,2-oxoglutarate:oxygen oxidoreductase (3-hydroxylating) (R07997)
   O2 + akg + Butin <-> CO2 + succ + Fustin  (cytosol)

48. 5-deoxyleucocyanidin:NADP+ 4-oxidoreductase (R07999)
   Nicotinamide adenine dinucleotide phosphate + Fisetinin-3,4-diol <-> H+ + Nicotinamide adenine dinucleotide phosphate - reduced + Fustin  (cytosol)

49. rxn07791 (R08001)
   Fisetinin-3,4-diol <-> Fustin  (cytosol)

50. flavanone,2-oxoglutarate:oxygen oxidoreductase (dehydrating) (R08081)
   O2 + akg + Pinocembrin <-> H2O + CO2 + succ + Chrysin  (cytosol)

51. (2S)-flavan-4-ol:NADP+ 4-oxidoreductase (R04901)
   Nicotinamide adenine dinucleotide phosphate + Luteoforol <-> H+ + Nicotinamide adenine dinucleotide phosphate - reduced + Eriodictyol  (cytosol)

52. flavanone,NADPH:oxygen oxidoreductase (R04902)
   O2 + H+ + Nicotinamide adenine dinucleotide phosphate - reduced + Eriodictyol <-> H2O + Nicotinamide adenine dinucleotide phosphate + Dihydrotricetin  (cytosol)

53. rxn07781 (R07991)
   Eriodictyol chalcone <-> Eriodictyol  (cytosol)

54. rxn07802 (R08012)
   Eriodictyol <-> Homoeriodictyol  (cytosol)

55. rxn07782 (R07992)
   Homoeriodictyol chalcone <-> Homoeriodictyol  (cytosol)

56. flavan-3-ol:NADP+ oxidoreductase (R06542)
   2 Nicotinamide adenine dinucleotide phosphate + (-)-Epicatechin <-> H+ + 2 Nicotinamide adenine dinucleotide phosphate - reduced + IdB 1027  (cytosol)

57. flavan-3-ol:NADP+ oxidoreductase (R06543)
   2 Nicotinamide adenine dinucleotide phosphate + (-)-Epigallocatechin <-> H+ + 2 Nicotinamide adenine dinucleotide phosphate - reduced + Ephdine  (cytosol)

58. malonyl-CoA:4-coumaroyl-CoA malonyltransferase (cyclizing, reducing) (R06568)
   H+ + Nicotinamide adenine dinucleotide phosphate - reduced + 3 Malonyl CoA C24H33N7O19P3S + P coumaroyl CoA C30H38N7O18P3S1 <-> H2O + 3 CO2 + 4 Coenzyme A + Nicotinamide adenine dinucleotide phosphate + Isoliquiritigenin  (cytosol)

59. flavanone lyase (decyclizing) (R06556)
   Isoliquiritigenin <-> Liquiritigenin  (cytosol)

60. rxn07526 (R07712)
   Liquiritigenin <-> 7,4'-Dihydroxyflavone  (cytosol)

61. flavonoid,NADPH:oxygen oxidoreductase (3'-hydroxylating) (R08002)
   O2 + H+ + Nicotinamide adenine dinucleotide phosphate - reduced + Liquiritigenin <-> H2O + Nicotinamide adenine dinucleotide phosphate + Butin  (cytosol)

62. flavanone lyase (decyclizing) (R07995)
   Butein <-> Butin  (cytosol)

63. rxn07784 (R07994)
   Isoliquiritigenin <-> Butein  (cytosol)

64. (2S)-flavan-4-ol:NADP+ 4-oxidoreductase (R06610)
   H+ + Nicotinamide adenine dinucleotide phosphate - reduced + Naringenin <-> Nicotinamide adenine dinucleotide phosphate + Apiforol  (cytosol)

65. (2R,3S)-catechin:NADP+ 4-oxidoreductase (R06615)
   H+ + Nicotinamide adenine dinucleotide phosphate - reduced + cis-3,4-Leucopelargonidin <-> H2O + Nicotinamide adenine dinucleotide phosphate + Afzelechin  (cytosol)

66. malonyl-CoA:cinnamoyl-CoA malonyltransferase (cyclizing) (R07987)
   3 Malonyl CoA C24H33N7O19P3S + Cinnamoyl-CoA <-> 3 CO2 + 4 Coenzyme A + Pinocembrin chalcone  (cytosol)

67. flavanone lyase (decyclizing) (R07990)
   Pinocembrin chalcone <-> Pinocembrin  (cytosol)

68. rxn07819 (R08029)
   Pinocembrin <-> Pinostrobin  (cytosol)

69. malonyl-CoA:caffeoyl-CoA malonyltransferase (cyclizing) (R07988)
   3 Malonyl CoA C24H33N7O19P3S + Caffeoyl-CoA <-> 3 CO2 + 4 Coenzyme A + Eriodictyol chalcone  (cytosol)

70. rxn07797 (R08007)
   Eriodictyol chalcone <-> PHC 4'-O-glucoside  (cytosol)

71. 2',3,4,4',6'-peptahydroxychalcone 4'-O-glucoside:oxygen (R08009)
   O2 + PHC 4'-O-glucoside <-> H2O + Bracteatin 6-O-glucoside  (cytosol)

72. rxn07821 (R08031)
   Eriodictyol chalcone <-> Homoeriodictyol chalcone  (cytosol)

73. malonyl-CoA:feruloyl-CoA malonyltransferase (cyclizing) (R07989)
   3 Malonyl CoA C24H33N7O19P3S + Feruloyl-CoA <-> 3 CO2 + 4 Coenzyme A + Homoeriodictyol chalcone  (cytosol)

74. rxn07816 (R08026)
   Naringenin <-> Hesperetin  (cytosol)

75. rxn11515 (R08129)
   Naringenin <-> 8-C-Glucosylnaringenin  (cytosol)